A KEGG organism pathway
Organism: Mesorhizobium sp. 8 (Prokaryotes > Bacteria > Alphaproteobacteria > Mesorhizobium)
The steps and any description are KEGG's general ones. This genome's genes are matched to them by orthology.
Only part of this genome's gene assignments is listed here.

## Interactions and regulation (reference wiring, genes placed by orthology)
* Nitrogen is linked to ptsN (relation type not given).

## Genes
* ptsN (FGU64_10950): nitrogen PTS system EIIA component [K02806; EC 2.7.1.-]
* ptsP (FGU64_11655): phosphotransferase system, enzyme I, PtsP [K08484; EC 2.7.3.9]

This pathway is Phosphotransferase system (PTS) - Mesorhizobium sp. 8.
KEGG pathway mesr02060
Class: Environmental Information Processing > Membrane transport

The phosphoenolpyruvate (PEP)-dependent phosphotransferase system (PTS) is a major mechanism used by bacteria for uptake of carbohydrates, particularly hexoses, hexitols, and disaccharides, where the source of energy is from PEP. The PTS consists of two general components, enzyme I (EI) and histidine phosphocarrier protein (HPr), and of membrane-bound sugar specific permeases (enzymes II). Each enzyme II (EII) complex consists of one or two hydrophobic integral membrane domains (domains C and D) and two hydrophilic domains (domains A and B). EII complexes may exist as distinct proteins or as a single multidomain protein. The PTS catalyzes the uptake of carbohydrates and their conversion into their respective phosphoesters during transport. There are four successive phosphoryl transfers in the PTS. Initial autophosphorylation of EI, using PEP as a substrate, is followed by transfer of the phosphoryl group from EI to HPr. EIIA catalyzes the self-phosphoryl transfer from HPr after which the phosphoryl group is transferred to histidine or cysteine residues of EIIB. The sugar is transported through the membrane-bound EIIC and is phosphorylated by the appropriate sugar-specific EIIB.
